Path2Models BMID000000142811: Purine metabolism
Organism: Chlamydia trachomatis L2/434/Bu(f)
23 reactions and 10 genes.
The model assigns no subsystems; reactions are grouped by the KEGG pathway of their KEGG reaction, so a group may be only a fragment of its pathway. Arrows are two-way because the pipeline did not curate directions.

1. ATP:pyruvate 2-O-phosphotransferase (MNXR4545_i), EC 2.7.1.40
   pyruvate + ATP <=> H(+) + ADP + phosphoenolpyruvate  (intracellular)
   Genes: MetaCyc_GJU4_351_MONOMER
   KEGG R00200

2. Inosine 5'-monophosphate phosphohydrolase (MNXR3873_i), EC 3.1.3.1, 3.1.3.31, 3.1.3.5
   inosine + phosphate <=> IMP(2-) + H2O  (intracellular)
   Genes: MetaCyc_GJU4_229_MONOMER
   KEGG R01126

3. IMP:NAD+ oxidoreductase (MNXR3100_i), EC 1.1.1.205
   H(+) + NADH(2-) + 5'-xanthylate(2-) <=> IMP(2-) + H2O + NAD(+)  (intracellular)
   KEGG R01130

4. IMP:L-aspartate ligase (GDP-forming) (MNXR54990_i), EC 6.3.4.4
   H(+) + IMP(2-) + L-aspartate(1-) + GTP <=> 2 H(+) + GDP(2-) + N(6)-(1,2-dicarboxylatoethyl)-AMP(4-) + phosphate  (intracellular)
   KEGG R01135

5. N6-(1,2-dicarboxyethyl)AMP AMP-lyase (fumarate-forming) (MNXR514_i), EC 4.3.2.2
   AMP + fumarate(2-) <=> N(6)-(1,2-dicarboxylatoethyl)-AMP(4-)  (intracellular)
   KEGG R01083

6. ATP:GMP phosphotransferase (MNXR55568_i), EC 2.7.4.8
   H(+) + GMP(3-) + ATP <=> GDP(2-) + ADP  (intracellular)
   Genes: MetaCyc_GJU4_31_MONOMER
   KEGG R00332

7. ATP:GDP phosphotransferase (MNXR55757_i), EC 2.7.4.6, 2.7.4.8
   H(+) + GTP + ADP <=> ATP + GDP(2-)  (intracellular)
   Genes: MetaCyc_GJU4_531_MONOMER
   KEGG R00330

8. 2'-Deoxyguanosine 5'-diphosphate:oxidized-thioredoxin 2'-oxidoreductase (MNXR55888_i), EC 1.17.4.1
   thioredoxin + GDP(2-) <=> thioredoxin disulfide + H2O + dGDP  (intracellular)
   Genes: MetaCyc_GJU4_880_MONOMER or MetaCyc_GJU4_881_MONOMER
   KEGG R02019

9. ATP:dGDP phosphotransferase (MNXR55762_i), EC 2.7.4.6
   H(+) + ATP + dGDP <=> dGTP(3-) + ADP  (intracellular)
   Genes: MetaCyc_GJU4_531_MONOMER
   KEGG R01857

10. 2'-Deoxyadenosine 5'-diphosphate:oxidized-thioredoxin 2'-oxidoreductase (MNXR55886_i), EC 1.17.4.1
   thioredoxin + ADP <=> thioredoxin disulfide + H2O + dADP  (intracellular)
   Genes: MetaCyc_GJU4_880_MONOMER or MetaCyc_GJU4_881_MONOMER
   KEGG R02017

11. ATP:dADP phosphotransferase (MNXR55765_i), EC 2.7.4.6
   ATP + dADP <=> dATP + ADP  (intracellular)
   Genes: MetaCyc_GJU4_531_MONOMER
   KEGG R01137

12. Adenosine 5'-monophosphate phosphohydrolase (MNXR3880_i), EC 3.1.3.1, 3.1.3.2, 3.1.3.31, 3.1.3.5, 3.1.3.6, 3.6.1.11, 3.6.1.5, 3.6.1.9
   adenosine + phosphate <=> AMP + H2O  (intracellular)
   Genes: MetaCyc_GJU4_229_MONOMER
   KEGG R00183

13. ATP:AMP phosphotransferase (MNXR479_i), EC 2.7.4.3
   AMP + ATP <=> 2 ADP  (intracellular)
   Genes: MetaCyc_GJU4_132_MONOMER
   KEGG R00127

14. GMP:diphosphate 5-phospho-alpha-D-ribosyltransferase (MNXR55611_i), EC 2.4.2.22, 2.4.2.7, 2.4.2.8
   guanine + 5-phosphoribosyl diphosphate <=> diphosphate(3-) + GMP(3-)  (intracellular)
   KEGG R01229

15. Guanosine 5'-monophosphate phosphohydrolase (MNXR3882_i), EC 3.1.3.1, 3.1.3.2, 3.1.3.25, 3.1.3.31, 3.1.3.5, 3.1.3.6, 3.6.1.11
   guanosine + phosphate <=> GMP(3-) + H2O  (intracellular)
   Genes: MetaCyc_GJU4_229_MONOMER
   KEGG R01227

16. Xanthosine-5'-phosphate:L-glutamine amido-ligase (AMP-forming) (MNXR32727_i), EC 6.3.4.1, 6.3.5.2
   H2O + 5'-xanthylate(2-) + ATP + L-glutamine zwitterion <=> 2 H(+) + diphosphate(3-) + GMP(3-) + AMP + L-glutamate  (intracellular)
   KEGG R01231

17. Xanthosine-5'-phosphate:ammonia ligase (AMP-forming) (MNXR2788_i), EC 6.3.4.1, 6.3.5.2
   2 H(+) + diphosphate(3-) + GMP(3-) + AMP <=> NH4(+) + 5'-xanthylate(2-) + ATP  (intracellular)
   KEGG R01230

18. Xanthosine 5'-phosphate phosphohydrolase (MNXR3872_i), EC 3.1.3.5
   H2O + 5'-xanthylate(2-) <=> xanthosine + phosphate  (intracellular)
   Genes: MetaCyc_GJU4_229_MONOMER
   KEGG R02719

19. AMP:diphosphate phospho-D-ribosyltransferase (MNXR54984_i), EC 2.4.2.7, 2.4.2.8
   adenine + 5-phosphoribosyl diphosphate <=> diphosphate(3-) + AMP  (intracellular)
   KEGG R00190

20. Adenosine:phosphate alpha-D-ribosyltransferase (MNXR4522_i), EC 2.4.2.1, 2.4.2.28
   adenosine + phosphate <=> adenine + alpha-D-ribose 1-phosphate(2-)  (intracellular)
   KEGG R01561

21. AMP phosphoribohydrolase (MNXR55044_i), EC 3.2.2.4
   adenine + D-ribose 5-phosphate <=> AMP + H2O  (intracellular)
   Genes: MetaCyc_GJU4_799_MONOMER
   KEGG R00182

22. guanosine:phosphate alpha-D-ribosyltransferase (MNXR4524_i), EC 2.4.2.1, 2.4.2.15
   guanine + alpha-D-ribose 1-phosphate(2-) <=> guanosine + phosphate  (intracellular)
   KEGG R02147

23. ATP phosphohydrolase (MNXR892_i), EC 3.6.3.6
   H2O + ATP <=> H(+) + ADP + phosphate  (intracellular)
   Genes: MetaCyc_GJU4_935_MONOMER or MetaCyc_GJU4_641_MONOMER
   KEGG R00086

Genes: MetaCyc_GJU4_531_MONOMER, MetaCyc_GJU4_351_MONOMER, MetaCyc_GJU4_229_MONOMER, MetaCyc_GJU4_132_MONOMER, MetaCyc_GJU4_31_MONOMER, MetaCyc_GJU4_799_MONOMER, MetaCyc_GJU4_935_MONOMER, MetaCyc_GJU4_641_MONOMER, MetaCyc_GJU4_880_MONOMER, MetaCyc_GJU4_881_MONOMER